AGORA2 Bacillus cereus BAG3X2 2, a genome-scale metabolic model of Bacillus cereus BAG3X2 2: subsystems with one or two reactions

1. D-Arginine:2-oxoglutarate aminotransferase
   2-Oxocarboxylate + D-arginine <=> 5-Guanidino-2-oxopentanoate + D-Amino acid + H+  (cytosol)
   Genes: WP_000648368.1 or WP_000312924.1
2. D-Ornithine:2-oxoglutarate aminotransferase
   2-Oxocarboxylate + D-ornithinium(1+) <=> 5-amino-2-oxopentanoic acid + D-Amino acid + H+  (cytosol)
   Genes: WP_000648368.1 or WP_000312924.1
Subsystem: D-Arginine and D-ornithine metabolism

1. (3S)-3-Hydroxyacyl-CoA:NAD+ oxidoreductase
   (Hydroxymethylphenyl)succinyl-CoA + NAD+ <=> Benzoylsuccinyl-CoA + H+ + NADH  (cytosol)
   Genes: WP_000486378.1 or IE5_RS24630
2. 4-Carboxymethyl-4-methylbut-2-en-1,4-olide methylmutase
   4-Methylmuconolactone <=> 3-Methylmuconolactone  (cytosol)
   Genes: WP_000839364.1
Subsystem: Toluene degradation

1. 3-Hydroxypropionyl-CoA hydro-lyase
   3-hydroxypropanoyl-CoA(4-) <=> H2O + acryloyl-CoA(4-)  (cytosol)
   Genes: WP_000025015.1 or WP_000914181.1 or WP_000787397.1 or IE5_RS22205 or WP_000911292.1 or WP_000454180.1
2. 3-Hydroxypropionyl-CoA Synthatase
   3-hydroxypropanoyl-CoA(4-) + ADP + phosphate <=> 3-hydroxypropionate + ATP + CoA  (cytosol)
   Genes: IE5_RS10870 or WP_000139774.1
Subsystem: Carbon fixation pathways in prokaryotes

1. 2-Aminobut-2-enoate aminohydrolase (spontaneous)
   2-Aminobut-2-enoate + H2O <=> 2-Oxobutanoate + Ammonium  (cytosol)
   Genes: WP_001046617.1
Subsystem: Glycine, serine and threonine metabolism

1. acetyl-CoA:pseudotropine O-acetyltransferase
   Acetyl-CoA + Pseudotropine <=> Acetylpseudotropine + CoA  (cytosol)
   Genes: WP_000764671.1 or IE5_RS20445
2. acyl-CoA:pseudotropine O-acyltransferase
   Acyl coenzyme A + Pseudotropine <=> CoA + H+ + O-Acylpseudotropine  (cytosol)
   Genes: WP_000764671.1 or IE5_RS20445
Subsystem: Tropane, piperidine and pyridine alkaloid biosynthesis

1. 2 aminoethylphosphonate pyruvate transaminase, EC 2.6.1.37
   (2-Aminoethyl)phosphonate + Pyruvate => L-alanine + Phosphonoacetaldehyde  (cytosol)
   Genes: IE5_RS06410
Subsystem: Phosphonate and phosphinate metabolism

1. 17-O-acetylnorajmaline:NADP+ oxidoreductase
   17-O-Acetylnorajmaline + NADP+ <=> 1,2-Dihydrovomilenine + 2 H+ + NADPH  (cytosol)
   Genes: WP_000282595.1 or WP_000283351.1
Subsystem: Indole alkaloid biosynthesis

1. biuret amidohydrolase
   Biuret + H2O <=> Allophanate + Ammonium  (cytosol)
   Genes: IE5_RS18915 or IE5_RS19450 or WP_000957048.1 or WP_000279455.1
2. Biuret amidohydrolase
   Biuret + H2O + H+ <=> CO2 + Ammonium + Urea  (cytosol)
   Genes: IE5_RS18915 or IE5_RS19450 or WP_000957048.1 or WP_000279455.1
Subsystem: Atrazine degradation

1. (3S)-citryl-CoA oxaloacetate-lyase (acetyl-CoA-forming)
   (3S)-Citryl-CoA <=> Acetyl-CoA + H+ + Oxaloacetate  (cytosol)
   Genes: IE5_RS27190
Subsystem: C5-branched dibasic acid metabolism

1. Cytochrome Cbb3 oxidase (Ubiquinol), EC 1.10.3.10
   4 H+ [cytosol] + 0.5 O2 [cytosol] + Ubiquinol-8 [cytosol] => H2O [cytosol] + 4 H+ [extracellular space] + Ubiquinone-8 [cytosol]
   Genes: 1053184.3.3837_8.peg or 1053184.3.3838_7.peg or 1053184.3.3839_6.peg or 1053184.3.3840_5.peg
2. Inorganic Diphosphatase, EC 3.6.1.1
   H2O + Diphosphate => H+ + 2 phosphate  (cytosol)
   Genes: WP_000416865.1 or IE5_RS13640
Subsystem: Oxidative phosphorylation

1. 2,3-Dimethylmalate pyruvate-lyase
   2,3-Dimethylmalate <=> Propionate + Pyruvate  (cytosol)
   Genes: WP_000963884.1
Subsystem: Nicotine degradation

1. glutamyl-tRNA reductase, EC 1.2.1.70
   L-Glutamyl-tRNA(Glu) + H+ + NADPH => L-Glutamate 1-semialdehyde + NADP+ + tRNA (Glu)  (cytosol)
   Genes: WP_000547867.1 or IE5_RS21985
2. Glutamyl-tRNA synthetase, EC 6.1.1.17
   ATP + L-glutamate + tRNA (Glu) => AMP + L-Glutamyl-tRNA(Glu) + Diphosphate  (cytosol)
   Genes: IE5_RS00060
Subsystem: tRNA Charging

1. Beta-Galactosidase, EC 3.2.1.23
   gibberellin A1(1-) + H2O => GA2 + D-Galactose  (cytosol)
   Genes: IE5_RS01180 or IE5_RS12490 or IE5_RS01150
Subsystem: Glycosphingolipid metabolism

1. Glutathione Peroxidase, EC 1.11.1.9
   5(S)-HPETE(1-) + 2 Reduced glutathione => 5(S)-HETE + Oxidized glutathione + H2O  (cytosol)
   Genes: WP_000219434.1
Subsystem: Arachidonic acid metabolism

1. S-Adenosyl-L-Methionine:Protein-C-Terminal-S-Farnesyl-L-Cysteine O-Methyltransferase, EC 2.1.1.100
   Protein C-Terminal S-Farnesyl-L-Cysteine + S-Adenosyl-L-methionine => Protein C-Terminal S-Farnesyl-L-Cysteine Methyl Ester + S-Adenosyl-L-homocysteine + H+  (cytosol)
   Genes: WP_000389102.1
Subsystem: Ubiquinone synthesis

1. isochorismatase, EC 3.3.2.1
   H2O + Isochorismate => 2,3-Dihydro-2,3-dihydroxybenzoate + Pyruvate  (cytosol)
   Genes: IE5_RS07720 or WP_000204310.1 or WP_001007253.1 or IE5_RS14260 or WP_000709540.1 or IE5_RS01310 or IE5_RS14265 or IE5_RS20925 or WP_000844915.1 or WP_000816762.1 or WP_000798712.1 or WP_000806320.1 or WP_000184424.1
2. Isochorismate pyruvate-lyase (salicylate-forming), EC 4.1.99.-
   Isochorismate => Pyruvate + Salicylic acid, o-Hydroxybenzoic acid  (cytosol)
   Genes: WP_001039641.1 or IE5_RS12130
Subsystem: Biosynthesis of siderophore group nonribosomal peptides

1. 3-Sulfoalanine Carboxy-Lyase, EC 4.1.1.15, 4.1.1.29
   L-cysteate(1-) + H+ => CO2 + Taurine  (cytosol)
   Genes: IE5_RS19385 or WP_000084904.1 or WP_001075296.1
2. L-arginine:taurine amidinotransferase
   L-arginine + Taurine <=> Ornithine + Taurocyamine  (cytosol)
   Genes: IE5_RS16080 or IE5_RS02920 or WP_000667676.1
Subsystem: Taurine and hypotaurine metabolism

1. [Protein]-L-serine epimerase
   Protein serine <=> [Protein]-D-serine  (cytosol)
   Genes: IE5_RS03905 or WP_000774010.1 or IE5_RS22080
2. ATP:protein-L-histidine N(pi)-phosphotransferase
   ATP + Protein histidine => ADP + H+ + Protein N-pros-phosphohistidine  (cytosol)
   Genes: WP_000034575.1 or IE5_RS22790
Subsystem: Histone phosphorylation

1. cis-2-Methyl-5-isopropylhexa-2,5-dienal dehydrogenase
   cis-2-Methyl-5-isopropylhexa-2,5-dienal + H2O + NAD+ <=> cis-2-Methyl-5-isopropylhexa-2,5-dienoic acid + 2 H+ + NADH  (cytosol)
   Genes: IE5_RS11195 or WP_000414846.1 or IE5_RS18580 or WP_000726549.1
2. trans-2-Methyl-5-isopropylhexa-2,5-dienal dehydrogenase
   H2O + NAD+ + trans-2-Methyl-5-isopropylhexa-2,5-dienal <=> 2 H+ + NADH + trans-2-Methyl-5-isopropylhexa-2,5-dienoic acid  (cytosol)
   Genes: WP_000726549.1 or IE5_RS18580 or WP_000414846.1 or IE5_RS11195
Subsystem: Limonene and pinene degradation

1. N-Methyl-2-oxoglutaramate methylamidohydrolase
   H2O + N-Methyl-2-oxoglutaramate <=> 2-Oxoglutarate + methylammonium  (cytosol)
   Genes: WP_000350341.1 or WP_000405395.1 or WP_000875323.1
Subsystem: Primary amine metabolism

1. Spore photoproduct lyase (EC 4.1.99.-)
   2-Methylnaphthalene + Fumarate => Naphthyl-2-methyl-succinic acid  (cytosol)
   Genes: WP_001039641.1 or IE5_RS12130
2. Acetyl-CoA:acetoacetyl-CoA transferase, alpha subunit (EC 2.8.3.8), EC 2.8.3.-
   Naphthyl-2-methyl-succinic acid + Succinyl-CoA <=> Naphthyl-2-methyl-succinyl-CoA + Succinate  (cytosol)
   Genes: IE5_RS10640 and IE5_RS10645
Subsystem: Naphthalene degradation

1. (Z)-phenylacetaldehyde-oxime hydro-lyase
   (Z)-Phenylacetaldehyde oxime <=> Benzyl cyanide + H2O  (cytosol)
   Genes: WP_021727885.1 or IE5_RS00835 or WP_000390616.1 or IE5_RS09700
Subsystem: Cyanoamino acid metabolism

1. phosphonoacetaldehyde hydrolase, EC 3.11.1.1
   H2O + Phosphonoacetaldehyde => Acetaldehyde + phosphate  (cytosol)
   Genes: IE5_RS06405 or WP_000687366.1
Subsystem: Aminophosphonate metabolism

1. RE1944, EC 2.3.1.65
   ATP + Lipoate <=> lipoyl-AMP(1-) + Diphosphate  (cytosol)
   Genes: IE5_RS05180
Subsystem: Lipoate metabolism

1. Sedoheptulose 1,7-bisphosphate 1-phosphohydrolase
   H2O + Sedoheptulose 1,7-bisphosphate => phosphate + Sedoheptulose 7-phosphate  (cytosol)
   Genes: WP_000861846.1
Subsystem: Carbon fixation in photosynthetic organisms

1. triphosphoribosyl-dephospho-CoA synthase
   ATP + Dephospho-CoA + H+ <=> Adenine + 2-(5-triphosphoribosyl)-3-dephospho-CoA  (cytosol)
   Genes: WP_000517539.1 or IE5_RS19030 or IE5_RS26035
2. Peptide-methionine thioredoxin-disulfide S-oxidoreductase
   H2O + Peptide-L-methionine + Oxidized thioredoxin <=> Peptide-L-methionine (R)-S-oxide + Reduced thioredoxin  (cytosol)
   Genes: IE5_RS26640
Subsystem: Others